Nostoc-punctiforme (paromita98/RECONSTRUCTION-OF-GENOME-SCALE-METABOLIC-MODEL): UMP biosynthesis I
Organism: Nostoc punctiforme
11 reactions and 5 genes.

- H2O + 2 ATP + L-Glutamine + H2CO3 → Phosphate + 2 H+ + 2 ADP + L-Glutamate + Carbamoylphosphate in the cytosol. hydrogen-carbonate:L-glutamine amido-ligase (ADP-forming, carbamate-phosphorylating) (EC 6.3.5.5, 2.7.2.9), encoded by NC_010628_1_1420166_1419066 and NC_010628_1_7167618_7164376.
- Carbamoylphosphate + L-Aspartate ⇌ Phosphate + H+ + N-Carbamoyl-L-aspartate in the cytosol. Carbamoyl-phosphate:L-aspartate carbamoyltransferase (EC 2.1.3.2), no gene assigned.
- H2O + S-Dihydroorotate ⇌ H+ + N-Carbamoyl-L-aspartate in the cytosol. (S)-Dihydroorotate amidohydrolase (EC 3.5.2.3), encoded by NC_010628_1_6624036_6622780 or NC_010628_1_7478048_7479325.
- NH3 + 2 ATP + H2CO3 → Phosphate + 2 H+ + 2 ADP + Carbamoylphosphate in the cytosol. rxn07456 (EC 6.3.5.5, 2.7.2.9), encoded by NC_010628_1_1420166_1419066 and NC_010628_1_7167618_7164376.
- S-Dihydroorotate + Ubiquinone-8 → Orotate + Ubiquinol-8 in the cytosol. (S)-dihydroorotate:quinone oxidoreductase (EC 1.3.5.2), encoded by NC_010628_1_1080571_1081521.
- PRPP + Orotate → PPi + H+ + Orotidylic acid in the cytosol. Orotidine-5'-phosphate:diphosphate phospho-alpha-D-ribosyl-transferase (EC 2.4.2.10), no gene assigned.
- H+ + Orotidylic acid → CO2 + UMP in the cytosol. orotidine-5'-phosphate carboxy-lyase (UMP-forming) (EC 4.1.1.23), no gene assigned.
- PRPP + 5-FU → PPi + 5-Fluorouridine monophosphate in the cytosol. 5-fluorouridine monophosphate:diphosphate phospho-alpha-D-ribosyl-transferase (EC 2.4.2.10), no gene assigned.
- S-Dihydroorotate + Menaquinone 7 → Orotate + mql7 in the cytosol. dihydroorotate dehydrogenase (EC 1.3.5.2), encoded by NC_010628_1_1080571_1081521.
- S-Dihydroorotate + methylmenaquinone 7 → Orotate + methymenaquinol 7 in the cytosol. dihydroorotate dehydrogenase (EC 1.3.5.2), encoded by NC_010628_1_1080571_1081521.
- S-Dihydroorotate + Chinone → Orotate + Quinol in the cytosol. (S)-dihydroorotate:quinone oxidoreductase (EC 1.3.5.2), encoded by NC_010628_1_1080571_1081521.